AGORA2 Blautia nov ERR2230066: Pyruvate metabolism
Organism: Blautia nov ERR2230066
19 reactions and 25 genes.

1. aldehyde dehydrogenase (aminoacetaldehyde, nad[c]), EC 1.2.1.3
   Aminoacetaldehyde + H2O + NAD+ <=> Glycine + 2 H+ + NADH  (cytosol)
   Genes: ERR2230066.contigs.RAST.CDS.1342

2. acetaldehyde dehydrogenase (acetylating), EC 1.2.1.10
   Acetaldehyde + CoA + NAD+ <=> Acetyl-CoA + H+ + NADH  (cytosol)
   Genes: ERR2230066.contigs.RAST.CDS.2073

3. Acetyl-CoA:carbon-dioxide ligase (ADP-forming), EC 6.4.1.2
   Acetyl-CoA + Carboxybiotin-carboxyl-carrier protein => Holocarboxylase (biotin covalent bound to Lys residue of apoC) + Malonyl-CoA  (cytosol)
   Genes: (ERR2230066.contigs.RAST.CDS.2884 or ERR2230066.contigs.RAST.CDS.2649 or ERR2230066.contigs.RAST.CDS.2773) and (ERR2230066.contigs.RAST.CDS.2884 or ERR2230066.contigs.RAST.CDS.2773)

4. Pyruvate-flavodoxin oxidoreductase (EC 1.2.7.-), EC 1.2.7.1
   Acetyl-CoA + CO2 + Reduced ferredoxin <=> CoA + Oxidized ferredoxin + H+ + Pyruvate  (cytosol)
   Genes: ERR2230066.contigs.RAST.CDS.215

5. D-Lactate Dehydrogenase, EC 1.1.1.28
   D-lactate + NAD+ <=> H+ + NADH + Pyruvate  (cytosol)
   Genes: ERR2230066.contigs.RAST.CDS.2030 or ERR2230066.contigs.RAST.CDS.2634

6. pyruvate formate lyase, EC 2.3.1.54
   CoA + Pyruvate => Acetyl-CoA + Formate  (cytosol)
   Genes: ERR2230066.contigs.RAST.CDS.42 or ERR2230066.contigs.RAST.CDS.43

7. phosphotransacetylase, EC 2.3.1.8
   Acetyl-CoA + phosphate <=> Acetyl phosphate + CoA  (cytosol)
   Genes: ERR2230066.contigs.RAST.CDS.3028

8. acetate kinase, EC 2.7.2.1
   Acetate + ATP <=> Acetyl phosphate + ADP  (cytosol)
   Genes: ERR2230066.contigs.RAST.CDS.3029

9. alcohol dehydrogenase (glycerol), EC 1.1.1.1
   D-Glyceraldehyde + H+ + NADH <=> Glycerol + NAD+  (cytosol)
   Genes: ERR2230066.contigs.RAST.CDS.2081 or ERR2230066.contigs.RAST.CDS.1263 or ERR2230066.contigs.RAST.CDS.857 or ERR2230066.contigs.RAST.CDS.1341

10. alcohol dehydrogenase (butanol), EC 1.1.1.-
   butanol + NAD+ <=> Butanal + H+ + NADH  (cytosol)
   Genes: unknown gene and ERR2230066.contigs.RAST.CDS.2863

11. L-Lactate dehydrogenase, irreversible
   2 Ferricytochrome c + L-lactate => 2 Ferrocytochrome C + 2 H+ + Pyruvate  (cytosol)
   Genes: ERR2230066.contigs.RAST.CDS.539 or ERR2230066.contigs.RAST.CDS.1870 or ERR2230066.contigs.RAST.CDS.2445

12. L-Lactate dehydrogenase (ubiquinone), EC 1.1.2.3
   L-lactate + Ubiquinone-8 => Pyruvate + Ubiquinol-8  (cytosol)
   Genes: ERR2230066.contigs.RAST.CDS.2445 or ERR2230066.contigs.RAST.CDS.1870 or ERR2230066.contigs.RAST.CDS.539

13. L-Lactate dehydrogenase (menaquinone), EC 1.1.2.3
   L-lactate + Menaquinone 8 => Menaquinol 8 + Pyruvate  (cytosol)
   Genes: ERR2230066.contigs.RAST.CDS.1870 or ERR2230066.contigs.RAST.CDS.539 or ERR2230066.contigs.RAST.CDS.2445

14. Malic Enzyme (NADP), EC 1.1.1.40
   L-malate + NADP+ => CO2 + NADPH + Pyruvate  (cytosol)
   Genes: ERR2230066.contigs.RAST.CDS.2478

15. Methylglyoxal Synthase, EC 4.2.3.3
   Dihydroxyacetone phosphate => methylglyoxal + phosphate  (cytosol)
   Genes: ERR2230066.contigs.RAST.CDS.3110 or ERR2230066.contigs.RAST.CDS.1974

16. Lactoylglutathione Lyase, EC 4.4.1.5
   Reduced glutathione + methylglyoxal => (R)-S-lactoylglutathionate(1-)  (cytosol)
   Genes: ERR2230066.contigs.RAST.CDS.317

17. Hydroxyacylglutathione Hydrolase, EC 3.1.2.6
   H2O + (R)-S-lactoylglutathionate(1-) => Reduced glutathione + H+ + D-lactate  (cytosol)
   Genes: ERR2230066.contigs.RAST.CDS.146

18. D-Lactate dehydrogenase irreversible, EC 1.1.2.4, 1.1.2.5
   2 Ferricytochrome c + D-lactate => 2 Ferrocytochrome C + 2 H+ + Pyruvate  (cytosol)
   Genes: ERR2230066.contigs.RAST.CDS.2634 or ERR2230066.contigs.RAST.CDS.2030

19. D-lactate dehydrogenase, EC 1.1.2.4
   D-lactate + Ubiquinone-8 => Pyruvate + Ubiquinol-8  (cytosol)
   Genes: ERR2230066.contigs.RAST.CDS.2030 or ERR2230066.contigs.RAST.CDS.2634

Genes: ERR2230066.contigs.RAST.CDS.1342, ERR2230066.contigs.RAST.CDS.2073, ERR2230066.contigs.RAST.CDS.2884, ERR2230066.contigs.RAST.CDS.2649, ERR2230066.contigs.RAST.CDS.2773, ERR2230066.contigs.RAST.CDS.3029, ERR2230066.contigs.RAST.CDS.2081, ERR2230066.contigs.RAST.CDS.1263, ERR2230066.contigs.RAST.CDS.857, ERR2230066.contigs.RAST.CDS.1341, ERR2230066.contigs.RAST.CDS.2863, ERR2230066.contigs.RAST.CDS.2634, ERR2230066.contigs.RAST.CDS.2030, ERR2230066.contigs.RAST.CDS.146, ERR2230066.contigs.RAST.CDS.317, ERR2230066.contigs.RAST.CDS.539, ERR2230066.contigs.RAST.CDS.1870, ERR2230066.contigs.RAST.CDS.2445, ERR2230066.contigs.RAST.CDS.2478, ERR2230066.contigs.RAST.CDS.3110, ERR2230066.contigs.RAST.CDS.1974, ERR2230066.contigs.RAST.CDS.42, ERR2230066.contigs.RAST.CDS.43, ERR2230066.contigs.RAST.CDS.215, ERR2230066.contigs.RAST.CDS.3028